Vitamin B6 metabolism in Bacteroides sp 3 1 40A
Subsystem of AGORA2 Bacteroides sp 3 1 40A, a genome-scale metabolic model of Bacteroides sp 3 1 40A, version 2.01. It holds 13 reactions and 11 genes.

reaction | equation | compartment | EC | gene rule | PMID
pyridoxine 5-phosphate synthase | 3-Amino-2-oxopropyl phosphate + 1-deoxy-D-xylulose 5-phosphate → 2 H2O + H+ + Pyridoxine 5-phosphate + phosphate | cytosol | 2.6.99.2 | 469593.3.463.peg | -
Pyridoxine 5-Phosphate Oxidase | O2 + Pyridoxine 5-phosphate → Hydrogen peroxide + Pyridoxal 5-phosphate | cytosol | 1.4.3.5 | 469593.3.250.peg | -
pyridoxine 5-phosphate oxidase (anaerboic | NAD+ + Pyridoxine 5-phosphate → H+ + NADH + Pyridoxal 5-phosphate | cytosol | 1.4.3.5 | 469593.3.peg.250 | -
Erythronate 4-phosphate (4per) dehydrogenase | 4-Phospho-D-erythronate + NAD+ ⇌ H+ + NADH + 2-Oxo-3-hydroxy-4-phosphobutanoate | cytosol | 1.1.1.290 | 469593.3.4247_4.peg or 469593.3.986_3.peg | -
O-Phospho-4-hydroxy-L-threonine:2-oxoglutarate aminotransferase | L-glutamate + 2-Oxo-3-hydroxy-4-phosphobutanoate ⇌ 2-Oxoglutarate + O-Phospho-4-hydroxy-L-threonine | cytosol | 2.6.1.52 | 469593.3.1020.peg | -
4-Hydroxy-L-threonine synthase | H2O + O-Phospho-4-hydroxy-L-threonine → 4-Hydroxy-L-threonine + phosphate | cytosol | 4.2.3.1 | 469593.3.peg.4163 | -
Pyridoxine 5-phosphate synthase | 1-deoxy-D-xylulose 5-phosphate + NAD+ + O-Phospho-4-hydroxy-L-threonine → CO2 + 2 H2O + H+ + NADH + Pyridoxine 5-phosphate + phosphate | cytosol | 2.6.99.2 | 469593.3.peg.463 | -
NAD-dependent threonine 4-phosphate dehydrogenase | NAD+ + O-Phospho-4-hydroxy-L-threonine ⇌ 2-Amino-3-oxo-4-phosphonooxybutyrate + H+ + NADH | cytosol | 1.1.1.262 | 469593.3.3182_6.peg | -
Pyridoxamine Kinase | ATP + Pyridoxamine → ADP + H+ + Pyridoxamine 5-phosphate | cytosol | 2.7.1.35 | 469593.3.peg.108 | -
Pyridoxamine 5-Phosphate Oxidase | H2O + O2 + Pyridoxamine 5-phosphate → Hydrogen peroxide + Ammonium + Pyridoxal 5-phosphate | cytosol | 1.4.3.5 | 469593.3.peg.250 | -
Pyridoxine Kinase | ATP + Pyridoxine → ADP + H+ + Pyridoxine 5-phosphate | cytosol | 2.7.1.35 | 469593.3.peg.108 | -
Pyridoxine:Oxygen Oxidoreductase (Deaminating) irreversible | O2 + Pyridoxine → Hydrogen peroxide + Pyridoxal | cytosol | - | - | -
Pyridoxal Kinase | ATP + Pyridoxal → ADP + H+ + Pyridoxal 5-phosphate | cytosol | 2.7.1.35 | 469593.3.108_11.peg | -